A KEGG organism pathway
Organism: Microbacterium sp. HA-8 (Prokaryotes > Bacteria > Actinomycetota > Microbacterium)
Derived from the reference map by orthology, which does not show that the pathway is active here.

## Genes
- AB2L57_00075: peptidylprolyl isomerase [K03767; EC 5.2.1.8]

The pathway described above: Viral life cycle - HIV-1 - Microbacterium sp. HA-8
KEGG pathway mici03250
Class: Genetic Information Processing > Information processing in viruses
